Path2Models BMID000000140393: Novobiocin biosynthesis
Organism: Francisella tularensis subsp. tularensis (strain SCHU S4 / Schu 4)
1 reaction and 2 genes.
The model assigns no subsystems; reactions are grouped by the KEGG pathway of their KEGG reaction, so a group may be only a fragment of its pathway. Arrows are two-way because the pipeline did not curate directions.

1. L-tyrosine:2-oxoglutarate aminotransferase, EC 2.6.1.1, 2.6.1.5, 2.6.1.57, 2.6.1.9
   2-oxoglutarate + L-tyrosine zwitterion <=> 3-(4-hydroxyphenyl)pyruvate + L-glutamate  (intracellular)
   Genes: FTT_0884c or FTT_1165c

Genes: FTT_0884c, FTT_1165c